Cardiolipin Biosynthesis CL(14:0/22:5(4Z,7Z,10Z,13Z,16Z)/22:5(4Z,7Z,10Z,13Z,16Z)/22:6(4Z,7Z,10Z,13Z,16Z,19Z)) (SMP0202611)

Organism: Homo sapiens
Category: Metabolite Pathway / Metabolic

Summary
Cardiolipin (CL) is an important component of the inner mitochondrial membrane where it constitutes about 20% of the total lipid composition. It is essential for the optimal function of numerous enzymes that are involved in mitochondrial energy metabolism (Wikipedia). Cardiolipin biosynthesis occurs mainly in the mitochondria, but there also exists an alternative synthesis route for CDP-diacylglycerol that takes place in the endoplasmic reticulum. This second route may supplement this pathway. All membrane-localized enzymes are coloured dark green in the image. First, dihydroxyacetone phosphate (or glycerone phosphate) from glycolysis is used by the cytosolic enzyme glycerol-3-phosphate dehydrogenase [NAD(+)] to synthesize sn-glycerol 3-phosphate. Second, the mitochondrial outer membrane enzyme glycerol-3-phosphate acyltransferase esterifies an acyl-group to the sn-1 position of sn-glycerol 3-phosphate to form 1-acyl-sn-glycerol 3-phosphate (lysophosphatidic acid or LPA). Third, the enzyme 1-acyl-sn-glycerol-3-phosphate acyltransferase converts LPA into phosphatidic acid (PA or 1,2-diacyl-sn-glycerol 3-phosphate) by esterifying an acyl-group to the sn-2 position of the glycerol backbone. PA is then transferred to the inner mitochondrial membrane to continue cardiolipin synthesis. Fourth, magnesium-dependent phosphatidate cytidylyltransferase catalyzes the conversion of PA into CDP-diacylglycerol. Fifth, CDP-diacylglycerol--glycerol-3-phosphate 3-phosphatidyltransferase synthesizes phosphatidylglycerophosphate (PGP). Sixth, phosphatidylglycerophosphatase and protein-tyrosine phosphatase dephosphorylates PGP to form phosphatidylglycerol (PG). Last, cardiolipin synthase catalyzes the synthesis of cardiolipin by transferring a phosphatidyl group from a second CDP-diacylglycerol to PG. It requires a divalent metal cation cofactor.

References
PMID 16678169, PMID 21173190, PMID 22409430, PMID 18238778, PMID 16460752, PMID 24549054, PMID 7772607, PMID 14702039